One subsystem of 1295140.4 (emmamglass/PATHGENN), a genome-scale metabolic model of Haemophilus influenzae CGSHiCZ412602: 13 reactions and 9 genes.
The model file names no subsystems; reactions are grouped by the subsystem or pathway that their identifiers have in BiGG, VMH, KEGG or MetaCyc, so a group may be only a fragment of its pathway.
Gene identifiers with a prefix, such as mpli:E1742_13285, appear to be sequence matches in KEGG and can belong to other species.

1. Pyridoxine:oxygen oxidoreductase (deaminating), EC 1.1.3.12, 1.4.3.5
   Pyridoxol + O2 => Pyridoxal + H2O2  (cytosol)
   Genes: mpli:E1742_13285 or hia:H733_1583

2. Rxnbwi-11.D, EC 2.7.1.35
   ATP + Pyridoxal <=> ADP + Pyridoxal phosphate + H+  (cytosol)
   Genes: rsk:RSKD131_0231 or hia:H733_0299

3. Pyridoxamine:oxygen oxidoreductase (deaminating), EC 1.4.3.5
   PM + H2O + O2 => NH3 + H2O2 + Pyridoxal  (cytosol)
   Genes: mpli:E1742_13285 or hia:H733_1583

4. NAD-dependent threonine 4-phosphate dehydrogenase, EC 1.1.1.262
   4-(Phosphonooxy)-threonine + NAD <=> 2-Amino-3-oxo-4-phosphonooxybutyrate + NADH + H+  (cytosol)
   Genes: rhj:HZY79_12550

5. rxn05116
   H+ + 2-Amino-3-oxo-4-phosphonooxybutyrate => 3-Amino-2-oxopropyl phosphate + CO2  (cytosol)
   Genes: rhj:HZY79_12550

6. pyridoxine 5'-phosphate synthase, EC 2.6.99.2
   3-Amino-2-oxopropyl phosphate + 1-deoxy-D-xylulose5-phosphate => 2 H2O + Phosphate + H+ + Pyridoxine phosphate  (cytosol)
   Genes: ctt:CtCNB1_0984

7. 1.4.3.5 (Plastidal)
   Pyridoxine phosphate + O2 => Pyridoxal phosphate + H2O2  (cytosol)
   Genes: mpli:E1742_13285 or hia:H733_1583

8. 2.7.1.35 (Plastidal), EC 2.7.1.-
   ATP + Pyridoxol <=> ADP + H+ + Pyridoxine phosphate  (cytosol)
   Genes: rsk:RSKD131_0231 or hia:H733_0299

9. 2.7.1.35 (Plastidal)
   ATP + PM <=> ADP + H+ + Pyridoxamine phosphate  (cytosol)
   Genes: rsk:RSKD131_0231 or hia:H733_0299

10. 1.4.3.5 (Plastidal)
   Pyridoxamine phosphate + H2O + O2 => NH3 + Pyridoxal phosphate + H2O2  (cytosol)
   Genes: mpli:E1742_13285 or hia:H733_1583

11. O-Phospho-4-hydroxy-L-threonine:2-oxoglutarate aminotransferase, EC 2.6.1.52
   4-(Phosphonooxy)-threonine + 2-Oxoglutarate <=> 2-Oxo-3-hydroxy-4-phosphobutanoate + L-Glutamate  (cytosol)
   Genes: hia:H733_1287

12. 2-(Acetamidomethylene)Succinate Amidohydrolase (Deaminating, Decarboxylating), EC 3.5.1.29
   2-(Acetamidomethylene)succinate + 2 H2O + H+ => 4-Oxobutanoate + CO2 + NH3 + Acetate  (cytosol)
   Genes: mey:TM49_03755

13. O-Phospho-4-hydroxy-L-threonine phospho-lyase (adding water), EC 4.2.3.1
   H2O + 4-(Phosphonooxy)-threonine => 4-Hydroxy-L-threonine + Phosphate  (cytosol)
   Genes: hia:H733_0648

Genes: mpli:E1742_13285, hia:H733_1583, rhj:HZY79_12550, rsk:RSKD131_0231, hia:H733_0299, hia:H733_1287, mey:TM49_03755, ctt:CtCNB1_0984, hia:H733_0648

Subsystem: Vitamin B6 metabolism